1528099.142 (emmamglass/ProbioticsAndWomensHealth): Biotin metabolism
Organism: Lawsonella clevelandensis
5 reactions and 6 genes.
The model file names no subsystems; reactions are grouped by the subsystem or pathway that their identifiers have in BiGG, VMH, KEGG or MetaCyc, so a group may be only a fragment of its pathway.
Gene identifiers with a prefix, such as cbq:AL705_06380, appear to be sequence matches in KEGG and can belong to other species.

1. Biotin:CoA ligase (AMP-forming) (rxn00792_c), EC 6.2.1.11, 6.3.4.10, 6.3.4.11
   BIOT + ATP => Biotinyl-5-AMP + PPi  (cytosol)
   Genes: cbq:AL705_06380 or dga:DEGR_01000

2. Biotinyl-5'-AMP:apo-[carboxylase] ligase (AMP-forming) (rxn06864_c), EC 6.3.4.10, 6.3.4.11, 6.3.4.15
   Apo-[carboxylase] + Biotinyl-5-AMP <=> Holo-[carboxylase] + AMP + 2 H+  (cytosol)
   Genes: cbq:AL705_06380 or dga:DEGR_01000

3. 6-Carboxyhexanoyl-Coa:L-Alanine C-Carboxyhexanoyltransferase (Decarboxylating) (rxn02297_c), EC 2.3.1.47
   Pimeloyl-CoA + L-Alanine + H+ <=> 8-Amino-7-oxononanoate + CoA + CO2  (cytosol)
   Genes: cbq:AL705_06740

4. 7,8-diaminonanoate transaminase (rxn27779_c), EC 2.6.1.62
   S-Adenosyl-L-methionine + 8-Amino-7-oxononanoate <=> S-Adenosyl-4-methylthio-2-oxobutanoate + 7-8-Diaminononanoate  (cytosol)
   Genes: cbq:AL705_07895

5. 7,8-Diaminononanoate:carbon-dioxide cyclo-ligase (rxn27785_c), EC 6.3.3.3
   7-8-Diaminononanoate + ATP + CO2 => Dethiobiotin + ADP + Phosphate + 3 H+  (cytosol)
   Genes: cbq:AL705_07900 or sgl:SG1466